BU (cumbof/muODE): phosphate acquisition
Organism: an organism or community that the file does not name
5 reactions and 4 genes.

1. NADP+ 2'-phosphohydrolase, EC 3.1.3.2, 3.1.3.1
   H2O + NADP -> Phosphate + NAD  (cytosol)
   Genes: CP102263_1_1892 or CP102263_1_504 or CP102263_1_821

2. Riboflavin-5-phosphate phosphohydrolase (acid optimum), EC 3.1.3.2, 3.1.3.1
   H2O + FMN -> Phosphate + Riboflavin  (cytosol)
   Genes: CP102263_1_1892 or CP102263_1_504 or CP102263_1_821

3. Glycerone phosphate phosphohydrolase (alkaline optimum), EC 3.1.3.2, 3.1.3.1
   H2O + Glycerone-phosphate -> Phosphate + Glycerone  (cytosol)
   Genes: CP102263_1_1892 or CP102263_1_3600 or CP102263_1_504 or CP102263_1_821

4. thiamin monophosphate phosphohydrolase, EC 3.1.3.2, 3.1.3.1
   H2O + Thiamine phosphate -> Phosphate + Thiamin  (cytosol)
   Genes: CP102263_1_1892 or CP102263_1_3600 or CP102263_1_504 or CP102263_1_821

5. 4-Nitrophenyl phosphate phosphohydrolase, EC 3.1.3.2, 3.1.3.1
   H2O + 4-Nitrophenyl phosphate -> Phosphate + PNP  (cytosol)
   Genes: CP102263_1_1892 or CP102263_1_3600 or CP102263_1_504 or CP102263_1_821